KBase model GCF_000024765.1: Ubiquinone and other terpenoid-quinone biosynthesis
Organism: Halothiobacillus neapolitanus c2
13 reactions and 10 genes.
The model file names no subsystems; reactions are grouped by the subsystem or pathway that their identifiers have in BiGG, VMH, KEGG or MetaCyc, so a group may be only a fragment of its pathway.

1. solanesyl-diphosphate:4-hydroxybenzoate nonaprenyltransferase (rxn05034_c0), EC 2.5.1.39
   4-Hydroxybenzoate + Solanesyl diphosphate <=> PPi + H+ + Nonaprenyl-4-hydroxybenzoate  (cytosol)
   Genes: HNEAP_RS05120

2. L-Tyrosine:2-oxoglutarate aminotransferase (rxn00527_c0), EC 2.6.1.1, 2.6.1.5, 2.6.1.57
   2-Oxoglutarate + L-Tyrosine <=> L-Glutamate + p-hydroxyphenylpyruvate  (cytosol)
   Genes: (HNEAP_RS01755 and HNEAP_RS12320 and HNEAP_RS08530 and HNEAP_RS11870) or (HNEAP_RS03880 and HNEAP_RS06695)

3. all-trans-octaprenyl-diphosphate:4-hydroxybenzoate 3-octaprenyltransferase (rxn03893_c0), EC 2.5.1.-, 2.5.1.39
   4-Hydroxybenzoate + Farnesylfarnesylgeraniol => PPi + H+ + 3-Octaprenyl-4-hydroxybenzoate  (cytosol)
   Genes: HNEAP_RS05120

4. 3-octaprenyl-4-hydroxybenzoate carboxy-lyase (rxn03393_c0), EC 4.1.1.-
   H+ + 3-Octaprenyl-4-hydroxybenzoate => CO2 + 2-Octaprenylphenol  (cytosol)

5. rxn03394 (rxn03394_c0), EC 1.14.13.-
   NADPH + O2 + H+ + 2-Octaprenylphenol => H2O + NADP + 2-Octaprenyl-6-hydroxyphenol  (cytosol)
   Genes: HNEAP_RS05970

6. S-adenosyl-L-methionine:3-(all-trans-octaprenyl)benzene-1,2-diol 2-O-methyltransferase (rxn03395_c0), EC 2.1.1.222
   S-Adenosyl-L-methionine + 2-Octaprenyl-6-hydroxyphenol <=> S-Adenosyl-homocysteine + H+ + 2-Octaprenyl-6-methoxyphenol  (cytosol)
   Genes: HNEAP_RS06750

7. 3-demethylubiquinone-9 3-o-methyltransferase (rxn11946_c0), EC 2.1.1.64
   S-Adenosyl-L-methionine + 2-Octaprenyl-3-methyl-5-hydroxy-6-methoxy-1,4-benzoquinone <=> S-Adenosyl-homocysteine + H+ + Ubiquinone-8  (cytosol)
   Genes: HNEAP_RS06750

8. rxn03397_c0, EC 2.1.1.201
   S-Adenosyl-L-methionine + 2-Octaprenyl-6-methoxy-1,4-benzoquinone => S-Adenosyl-homocysteine + H+ + 2-Octaprenyl-3-methyl-6-methoxy-1,4-benzoquinone  (cytosol)

9. 2-Octaprenyl-3-methyl-6-methoxy-1,4-benzoquinone ,NADPH2:oxygen oxidoreductase (rxn04139_c0), EC 1.14.13.-
   NADPH + O2 + H+ + 2-Octaprenyl-3-methyl-6-methoxy-1,4-benzoquinone => H2O + NADP + 2-Octaprenyl-3-methyl-5-hydroxy-6-methoxy-1,4-benzoquinone  (cytosol)
   Genes: HNEAP_RS04510

10. (1R,6R)-6-hydroxy-2-succinylcyclohexa-2,4-diene-1-carboxylate hydrolyase (2-succinylbenzoate-forming) (rxn02832_c0), EC 4.2.1.113
   SHCHC => H2O + Succinylbenzoate  (cytosol)

11. O-Succinylbenzoate:CoA ligase (AMP-forming) (rxn02831_c0), EC 6.2.1.26
   ATP + CoA + Succinylbenzoate => PPi + AMP + H+ + Succinylbenzoyl-CoA  (cytosol)

12. O-Succinylbenzoyl-CoA 1,4-dihydroxy-2-naphthoate-lyase (rxn02898_c0), EC 4.1.3.36
   Succinylbenzoyl-CoA => CoA + 1-4-Dihydroxy-2-naphthoate  (cytosol)

13. Chorismate hydroxymutase (rxn01258_c0), EC 5.4.4.2, 5.4.99.6
   Chorismate => Isochorismate  (cytosol)